Pathway: Metabolic pathways - Bifidobacterium breve DSM 20213 = JCM 1192 (part 2 of 4)
KEGG pathway bbrd01100
Organism: Bifidobacterium breve DSM 20213 = JCM 1192 (Prokaryotes > Bacteria > Actinomycetota > Bifidobacterium)
The steps and any description are KEGG's general ones. This genome's genes are matched to them by orthology.

dTDP-L-Rha biosynthesis, Glc-1P => dTDP-L-Rha (module M00793, complete in this genome)
4. dTDP-4-dehydro-beta-L-rhamnose <=> dTDP-L-rhamnose. dTDP-L-rhamnose + NADP+ <=> dTDP-4-dehydro-beta-L-rhamnose + NADPH + H+ (R02777, EC 1.1.1.133). Catalysed by dTDP-4-dehydrorhamnose 3,5-epimerase/reductase: BBBR_1812.

Serine biosynthesis, glycerate-3P => serine (module M00020, complete in this genome)
1. 3-Phospho-D-glycerate <=> 3-Phosphonooxypyruvate. 3-Phospho-D-glycerate + NAD+ <=> 3-Phosphonooxypyruvate + NADH + H+ (R01513, EC 1.1.1.95). Catalysed by D-3-phosphoglycerate dehydrogenase / 2-oxoglutarate reductase: BBBR_1329.
2. 3-Phosphonooxypyruvate <=> O-Phospho-L-serine. O-Phospho-L-serine + 2-Oxoglutarate <=> 3-Phosphonooxypyruvate + L-Glutamate (R04173, EC 2.6.1.52). Catalysed by phosphoserine aminotransferase: BBBR_1569.
3. O-Phospho-L-serine <=> L-Serine. O-Phospho-L-serine + H2O <=> L-Serine + Orthophosphate (R00582, EC 3.1.3.3). Catalysed by phosphoserine phosphatase: BBBR_1449.

Proline biosynthesis, glutamate => proline (module M00015, complete in this genome)
1. L-Glutamate <=> L-Glutamyl 5-phosphate. ATP + L-Glutamate <=> ADP + L-Glutamyl 5-phosphate (R00239, EC 2.7.2.11). Catalysed by glutamate 5-kinase: BBBR_1734.
2. L-Glutamyl 5-phosphate <=> L-Glutamate 5-semialdehyde. L-Glutamate 5-semialdehyde + Orthophosphate + NADP+ <=> L-Glutamyl 5-phosphate + NADPH + H+ (R03313, EC 1.2.1.41). Catalysed by glutamate-5-semialdehyde dehydrogenase: BBBR_0665.
3. L-Glutamate 5-semialdehyde <=> (S)-1-Pyrroline-5-carboxylate. L-Glutamate 5-semialdehyde <=> (S)-1-Pyrroline-5-carboxylate + H2O (R03314). Non-enzymatic.
4. (S)-1-Pyrroline-5-carboxylate <=> L-Proline. L-Proline + NADP+ <=> (S)-1-Pyrroline-5-carboxylate + NADPH + H+ (R01251, EC 1.5.1.2). Catalysed by pyrroline-5-carboxylate reductase: BBBR_0783.

Arginine biosynthesis, ornithine => arginine (module M00844, complete in this genome)
1. Carbamoyl phosphate + L-Ornithine <=> L-Citrulline. Carbamoyl phosphate + L-Ornithine <=> Orthophosphate + L-Citrulline (R01398, EC 2.1.3.3). Catalysed by ornithine carbamoyltransferase: BBBR_0634.
2. L-Citrulline + L-Aspartate <=> N-(L-Arginino)succinate. ATP + L-Citrulline + L-Aspartate <=> AMP + Diphosphate + N-(L-Arginino)succinate (R01954, EC 6.3.4.5). Catalysed by argininosuccinate synthase: BBBR_0636.
3. N-(L-Arginino)succinate <=> L-Arginine + Fumarate. N-(L-Arginino)succinate <=> Fumarate + L-Arginine (R01086, EC 4.3.2.1). Catalysed by argininosuccinate lyase: BBBR_0641.

Phosphate acetyltransferase-acetate kinase pathway, acetyl-CoA => acetate (module M00579, complete in this genome)
1. Acetyl-CoA <=> Acetyl phosphate. Acetyl-CoA + Orthophosphate <=> CoA + Acetyl phosphate (R00230, EC 2.3.1.8). Catalysed by phosphate acetyltransferase: BBBR_0724.
2. Acetyl phosphate <=> Acetate. ATP + Acetate <=> ADP + Acetyl phosphate (R00315, EC 2.7.2.1). Catalysed by acetate kinase: BBBR_0723.

Glycogen degradation, glycogen => glucose-6P (module M00855, complete in this genome)
1. Starch <=> D-Glucose 1-phosphate. Starch + Orthophosphate <=> Amylose + D-Glucose 1-phosphate (R02111, EC 2.4.1.1). Catalysed by glycogen phosphorylase: BBBR_0046, BBBR_0805; 4-alpha-glucanotransferase: BBBR_0100, BBBR_1655; pullulanase: BBBR_0107.
2. D-Glucose 1-phosphate <=> D-Glucose 6-phosphate (R08639, EC 5.4.2.2). Catalysed by phosphoglucomutase: BBBR_1594.

Tetrahydrofolate biosynthesis, GTP => THF (module M00126, partly present)
1. GTP <=> Formamidopyrimidine nucleoside triphosphate. GTP + H2O <=> Formamidopyrimidine nucleoside triphosphate (R00428, EC 3.5.4.16). Catalysed by GTP cyclohydrolase IA: BBBR_1533.
2. Formamidopyrimidine nucleoside triphosphate <=> 2,5-Diaminopyrimidine nucleoside triphosphate. Formamidopyrimidine nucleoside triphosphate + H2O <=> 2,5-Diaminopyrimidine nucleoside triphosphate + Formate (R05046, EC 3.5.4.16). Catalysed by GTP cyclohydrolase IA: BBBR_1533.
3. 2,5-Diaminopyrimidine nucleoside triphosphate <=> 2,5-Diamino-6-(5'-triphosphoryl-3',4'-trihydroxy-2'-oxopentyl)-amino-4-oxopyrimidine (R05048, EC 3.5.4.16). Catalysed by GTP cyclohydrolase IA: BBBR_1533.
4. 2,5-Diamino-6-(5'-triphosphoryl-3',4'-trihydroxy-2'-oxopentyl)-amino-4-oxopyrimidine <=> 7,8-Dihydroneopterin 3'-triphosphate. 7,8-Dihydroneopterin 3'-triphosphate + H2O <=> 2,5-Diamino-6-(5'-triphosphoryl-3',4'-trihydroxy-2'-oxopentyl)-amino-4-oxopyrimidine (R04639, EC 3.5.4.16). Catalysed by GTP cyclohydrolase IA: BBBR_1533.
5. 7,8-Dihydroneopterin 3'-triphosphate <=> Dihydroneopterin phosphate. Reaction R04638. No gene is listed for this step.
6. Dihydroneopterin phosphate <=> 7,8-Dihydroneopterin. Reaction R04621. No gene is listed for this step.
7. 7,8-Dihydroneopterin <=> 6-(Hydroxymethyl)-7,8-dihydropterin. 7,8-Dihydroneopterin <=> Glycolaldehyde + 6-(Hydroxymethyl)-7,8-dihydropterin (R03504, EC 4.1.2.25). Catalysed by dihydroneopterin aldolase / 2-amino-4-hydroxy-6-hydroxymethyldihydropteridine diphosphokinase: BBBR_1531.
8. 6-(Hydroxymethyl)-7,8-dihydropterin <=> 6-Hydroxymethyl-7,8-dihydropterin diphosphate. ATP + 6-(Hydroxymethyl)-7,8-dihydropterin <=> AMP + 6-Hydroxymethyl-7,8-dihydropterin diphosphate (R03503, EC 2.7.6.3). Catalysed by dihydroneopterin aldolase / 2-amino-4-hydroxy-6-hydroxymethyldihydropteridine diphosphokinase: BBBR_1531.
9. From the product of step 7: 6-(Hydroxymethyl)-7,8-dihydropterin <=> Dihydropteroate. 6-(Hydroxymethyl)-7,8-dihydropterin + 4-Aminobenzoate <=> Dihydropteroate + H2O (R03066, EC 2.5.1.15). Catalysed by dihydropteroate synthase: BBBR_1532.
10. From the product of step 8: 6-Hydroxymethyl-7,8-dihydropterin diphosphate <=> Dihydropteroate. 6-Hydroxymethyl-7,8-dihydropterin diphosphate + 4-Aminobenzoate <=> Diphosphate + Dihydropteroate (R03067, EC 2.5.1.15). Catalysed by dihydropteroate synthase: BBBR_1532.
11. Dihydropteroate <=> Dihydrofolate. ATP + Dihydropteroate + L-Glutamate <=> ADP + Orthophosphate + Dihydrofolate (R02237, EC 6.3.2.12, 6.3.2.17). Catalysed by dihydrofolate synthase / folylpolyglutamate synthase: BBBR_1243.
12. Dihydrofolate <=> Tetrahydrofolate. Tetrahydrofolate + NAD+ <=> Dihydrofolate + NADH + H+ (R00936, EC 1.5.1.3). Catalysed by dihydrofolate reductase: BBBR_1562. Alternatively: Tetrahydrofolate + NADP+ <=> Dihydrofolate + NADPH + H+ (R00939, EC 1.5.1.3). Catalysed by dihydrofolate reductase: BBBR_1562.

Citrate cycle (TCA cycle, Krebs cycle) (module M00009, partly present)
1. Acetyl-CoA + Oxaloacetate <=> Citrate. Reaction R00351 (BBBR_1499), as in step 1 of module M00010.
2. Citrate <=> Isocitrate. Reaction R01325 (BBBR_1194), as in step 2 of module M00010. Then: Reaction R01900 (BBBR_1194), as in step 2 of module M00010. Alternatively: Reaction R01324 (BBBR_1194), as in step 2 of module M00010.
3. Isocitrate <=> 2-Oxoglutarate. Reaction R01899 (BBBR_1063), as in step 3 of module M00010. Then: Reaction R00268 (BBBR_1063), as in step 3 of module M00010. Alternatively: Reaction R00267 (BBBR_1063), as in step 3 of module M00010.
4. 2-Oxoglutarate + Enzyme N6-(lipoyl)lysine => [Dihydrolipoyllysine-residue succinyltransferase] S-succinyldihydrolipoyllysine. Reaction R00621 then R03316 or R01700. No gene is listed for this step.
5. [Dihydrolipoyllysine-residue succinyltransferase] S-succinyldihydrolipoyllysine => Succinyl-CoA + Enzyme N6-(dihydrolipoyl)lysine. Reaction R02570. No gene is listed for this step.
6. Enzyme N6-(dihydrolipoyl)lysine <=> Enzyme N6-(lipoyl)lysine. Enzyme N6-(dihydrolipoyl)lysine + NAD+ <=> Enzyme N6-(lipoyl)lysine + NADH + H+ (R07618, EC 1.8.1.4). Catalysed by dihydrolipoyl dehydrogenase: BBBR_0620.
7. Succinyl-CoA <=> Succinate. ATP + Succinate + CoA <=> ADP + Orthophosphate + Succinyl-CoA (R00405, EC 6.2.1.5). Catalysed by succinyl-CoA synthetase alpha subunit: BBBR_0968; succinyl-CoA synthetase beta subunit: BBBR_0967.
8. Succinate <=> Fumarate. Quinone + Succinate <=> Hydroquinone + Fumarate (R02164, EC 1.3.5.1). Catalysed by succinate dehydrogenase flavoprotein subunit: BBBR_0770; succinate dehydrogenase iron-sulfur subunit: BBBR_0769.
9. Fumarate <=> (S)-Malate. Reaction R01082. No gene is listed for this step.
10. (S)-Malate <=> Oxaloacetate. Reaction R00342 or R00361. No gene is listed for this step.

Reductive pentose phosphate cycle (Calvin cycle) (module M00165, partly present)
1. CO2 + D-Ribulose 1,5-bisphosphate <=> 3-Phospho-D-glycerate. Reaction R00024. No gene is listed for this step.
2. 3-Phospho-D-glycerate <=> 3-Phospho-D-glyceroyl phosphate. Reaction R01512 (BBBR_0944), as in step 3 of module M00002.
3. 3-Phospho-D-glyceroyl phosphate <=> D-Glyceraldehyde 3-phosphate. Reaction R01061 (BBBR_1232), as in step 2 of module M00002.
4. D-Glyceraldehyde 3-phosphate <=> Glycerone phosphate. Reaction R01015 (BBBR_0945), as in step 1 of module M00002.
5. D-Glyceraldehyde 3-phosphate + Glycerone phosphate <=> D-Fructose 1,6-bisphosphate. D-Fructose 1,6-bisphosphate <=> Glycerone phosphate + D-Glyceraldehyde 3-phosphate (R01068, EC 4.1.2.13). Catalysed by fructose-bisphosphate aldolase, class II: BBBR_0082.
6. D-Fructose 1,6-bisphosphate <=> D-Fructose 6-phosphate. Reaction R00762. No gene is listed for this step.
7. D-Fructose 6-phosphate + D-Glyceraldehyde 3-phosphate <=> D-Erythrose 4-phosphate + D-Xylulose 5-phosphate. Reaction R01067 (BBBR_0953), as in step 8 of module M00004.
8. D-Erythrose 4-phosphate + Glycerone phosphate <=> Sedoheptulose 1,7-bisphosphate. Sedoheptulose 1,7-bisphosphate <=> Glycerone phosphate + D-Erythrose 4-phosphate (R01829, EC 4.1.2.13). Catalysed by fructose-bisphosphate aldolase, class II: BBBR_0082.
9. From the product of step 7: D-Erythrose 4-phosphate + D-Fructose 6-phosphate <=> Sedoheptulose 7-phosphate + D-Glyceraldehyde 3-phosphate. Reaction R08575 (BBBR_0952), as in step 7 of module M00004.
10. From the product of step 8: Sedoheptulose 1,7-bisphosphate <=> Sedoheptulose 7-phosphate. Reaction R01845. No gene is listed for this step.
11. Sedoheptulose 7-phosphate + D-Glyceraldehyde 3-phosphate <=> D-Ribose 5-phosphate + D-Xylulose 5-phosphate. Reaction R01641 (BBBR_0953), as in step 6 of module M00004.
12. D-Ribose 5-phosphate <=> D-Ribulose 5-phosphate. Reaction R01056 (BBBR_1599), as in step 5 of module M00004.
13. From the product of step 11: D-Xylulose 5-phosphate <=> D-Ribulose 5-phosphate. Reaction R01529 (BBBR_0991), as in step 4 of module M00004.
14. D-Ribulose 5-phosphate <=> D-Ribulose 1,5-bisphosphate. Reaction R01523. No gene is listed for this step.

Histidine biosynthesis, PRPP => histidine (module M00026, partly present)
1. 5-Phospho-alpha-D-ribose 1-diphosphate <=> 1-(5-Phospho-D-ribosyl)-ATP. 1-(5-Phospho-D-ribosyl)-ATP + Diphosphate <=> ATP + 5-Phospho-alpha-D-ribose 1-diphosphate (R01071, EC 2.4.2.17). Catalysed by ATP phosphoribosyltransferase: BBBR_0989.
2. 1-(5-Phospho-D-ribosyl)-ATP <=> Phosphoribosyl-AMP. 1-(5-Phospho-D-ribosyl)-ATP + H2O <=> Phosphoribosyl-AMP + Diphosphate (R04035, EC 3.6.1.31). Catalysed by phosphoribosyl-ATP pyrophosphohydrolase: BBBR_0990.
3. Phosphoribosyl-AMP <=> 5-(5-Phospho-D-ribosylaminoformimino)-1-(5-phosphoribosyl)-imidazole-4-carboxamide. Phosphoribosyl-AMP + H2O <=> 5-(5-Phospho-D-ribosylaminoformimino)-1-(5-phosphoribosyl)-imidazole-4-carboxamide (R04037, EC 3.5.4.19). Catalysed by phosphoribosyl-AMP cyclohydrolase: BBBR_1050.
4. 5-(5-Phospho-D-ribosylaminoformimino)-1-(5-phosphoribosyl)-imidazole-4-carboxamide <=> N-(5'-Phospho-D-1'-ribulosylformimino)-5-amino-1-(5''-phospho-D-ribosyl)-4-imidazolecarboxamide (R04640, EC 5.3.1.16). Catalysed by phosphoribosyl isomerase A: BBBR_1341.
5. N-(5'-Phospho-D-1'-ribulosylformimino)-5-amino-1-(5''-phospho-D-ribosyl)-4-imidazolecarboxamide <=> D-erythro-1-(Imidazol-4-yl)glycerol 3-phosphate. N-(5'-Phospho-D-1'-ribulosylformimino)-5-amino-1-(5''-phospho-D-ribosyl)-4-imidazolecarboxamide + L-Glutamine <=> D-erythro-1-(Imidazol-4-yl)glycerol 3-phosphate + 1-(5'-Phosphoribosyl)-5-amino-4-imidazolecarboxamide + L-Glutamate (R04558, EC 4.3.2.10). Catalysed by imidazole glycerol-phosphate synthase subunit HisF: BBBR_1051; imidazole glycerol-phosphate synthase subunit HisH: BBBR_1342.
6. D-erythro-1-(Imidazol-4-yl)glycerol 3-phosphate <=> 3-(Imidazol-4-yl)-2-oxopropyl phosphate. D-erythro-1-(Imidazol-4-yl)glycerol 3-phosphate <=> 3-(Imidazol-4-yl)-2-oxopropyl phosphate + H2O (R03457, EC 4.2.1.19). Catalysed by imidazoleglycerol-phosphate dehydratase: BBBR_1344.
7. 3-(Imidazol-4-yl)-2-oxopropyl phosphate <=> L-Histidinol phosphate. L-Histidinol phosphate + 2-Oxoglutarate <=> 3-(Imidazol-4-yl)-2-oxopropyl phosphate + L-Glutamate (R03243, EC 2.6.1.9). Catalysed by histidinol-phosphate aminotransferase: BBBR_1345.
8. L-Histidinol phosphate <=> L-Histidinol. Reaction R03013. No gene is listed for this step.
9. L-Histidinol <=> L-Histidinal. L-Histidinol + NAD+ <=> L-Histidinal + NADH + H+ (R03012, EC 1.1.1.23). Catalysed by histidinol dehydrogenase: BBBR_1346.
10. L-Histidinal <=> L-Histidine. L-Histidinal + H2O + NAD+ <=> L-Histidine + NADH + H+ (R01163, EC 1.1.1.23). Catalysed by histidinol dehydrogenase: BBBR_1346.

C5 isoprenoid biosynthesis, non-mevalonate pathway (module M00096, partly present)
1. D-Glyceraldehyde 3-phosphate + Pyruvate <=> 1-Deoxy-D-xylulose 5-phosphate. Pyruvate + D-Glyceraldehyde 3-phosphate <=> 1-Deoxy-D-xylulose 5-phosphate + CO2 (R05636, EC 2.2.1.7). Catalysed by 1-deoxy-D-xylulose-5-phosphate synthase: BBBR_0492.
2. 1-Deoxy-D-xylulose 5-phosphate <=> 2-C-Methyl-D-erythritol 4-phosphate. 2-C-Methyl-D-erythritol 4-phosphate + NADP+ <=> 1-Deoxy-D-xylulose 5-phosphate + NADPH + H+ (R05688, EC 1.1.1.267). Catalysed by 1-deoxy-D-xylulose-5-phosphate reductoisomerase: BBBR_0604.
3. 2-C-Methyl-D-erythritol 4-phosphate <=> 4-(Cytidine 5'-diphospho)-2-C-methyl-D-erythritol. 2-C-Methyl-D-erythritol 4-phosphate + CTP <=> 4-(Cytidine 5'-diphospho)-2-C-methyl-D-erythritol + Diphosphate (R05633, EC 2.7.7.60). Catalysed by 2-C-methyl-D-erythritol 4-phosphate cytidylyltransferase: BBBR_1702.
4. 4-(Cytidine 5'-diphospho)-2-C-methyl-D-erythritol <=> 2-Phospho-4-(cytidine 5'-diphospho)-2-C-methyl-D-erythritol. 4-(Cytidine 5'-diphospho)-2-C-methyl-D-erythritol + ATP <=> 2-Phospho-4-(cytidine 5'-diphospho)-2-C-methyl-D-erythritol + ADP (R05634, EC 2.7.1.148). Catalysed by 4-diphosphocytidyl-2-C-methyl-D-erythritol kinase: BBBR_1916.
5. 2-Phospho-4-(cytidine 5'-diphospho)-2-C-methyl-D-erythritol <=> 2-C-Methyl-D-erythritol 2,4-cyclodiphosphate. 2-Phospho-4-(cytidine 5'-diphospho)-2-C-methyl-D-erythritol <=> 2-C-Methyl-D-erythritol 2,4-cyclodiphosphate + CMP (R05637, EC 4.6.1.12). Catalysed by 2-C-methyl-D-erythritol 2,4-cyclodiphosphate synthase: BBBR_0699.
6. 2-C-Methyl-D-erythritol 2,4-cyclodiphosphate <=> 1-Hydroxy-2-methyl-2-butenyl 4-diphosphate. 2-C-Methyl-D-erythritol 2,4-cyclodiphosphate + 2 Reduced ferredoxin <=> 1-Hydroxy-2-methyl-2-butenyl 4-diphosphate + H2O + 2 Oxidized ferredoxin (R08689, EC 1.17.7.1). Catalysed by (E)-4-hydroxy-3-methylbut-2-enyl-diphosphate synthase: BBBR_0605. Alternatively: 1-Hydroxy-2-methyl-2-butenyl 4-diphosphate + H2O + Oxidized flavodoxin <=> 2-C-Methyl-D-erythritol 2,4-cyclodiphosphate + Reduced flavodoxin (R10859, EC 1.17.7.3). Catalysed by (E)-4-hydroxy-3-methylbut-2-enyl-diphosphate synthase: BBBR_0605.
7. 1-Hydroxy-2-methyl-2-butenyl 4-diphosphate <=> Isopentenyl diphosphate. 1-Hydroxy-2-methyl-2-butenyl 4-diphosphate + 2 Reduced ferredoxin + 2 H+ <=> Isopentenyl diphosphate + 2 Oxidized ferredoxin + H2O (R05884, EC 1.17.7.4). Catalysed by 4-hydroxy-3-methylbut-2-en-1-yl diphosphate reductase: BBBR_1234.
8. Isopentenyl diphosphate <=> Dimethylallyl diphosphate. Reaction R01123. No gene is listed for this step.

Shikimate pathway, phosphoenolpyruvate + erythrose-4P => chorismate (module M00022, partly present)
1. Phosphoenolpyruvate + D-Erythrose 4-phosphate <=> 2-Dehydro-3-deoxy-D-arabino-heptonate 7-phosphate. Phosphoenolpyruvate + D-Erythrose 4-phosphate + H2O <=> 2-Dehydro-3-deoxy-D-arabino-heptonate 7-phosphate + Orthophosphate (R01826, EC 2.5.1.54). Catalysed by 3-deoxy-7-phosphoheptulonate synthase: BBBR_1697, BBBR_1698.
2. 2-Dehydro-3-deoxy-D-arabino-heptonate 7-phosphate <=> 3-Dehydroquinate. 2-Dehydro-3-deoxy-D-arabino-heptonate 7-phosphate <=> 3-Dehydroquinate + Orthophosphate (R03083, EC 4.2.3.4). Catalysed by shikimate kinase / 3-dehydroquinate synthase: BBBR_0864.
3. 3-Dehydroquinate <=> 3-Dehydroshikimate. 3-Dehydroquinate <=> 3-Dehydroshikimate + H2O (R03084, EC 4.2.1.10). Catalysed by 3-dehydroquinate dehydratase II: BBBR_0865.
4. 3-Dehydroshikimate <=> Shikimate. Reaction R02413. No gene is listed for this step.
5. Shikimate <=> Shikimate 3-phosphate. ATP + Shikimate <=> ADP + Shikimate 3-phosphate (R02412, EC 2.7.1.71). Catalysed by shikimate kinase / 3-dehydroquinate synthase: BBBR_0864.
6. Shikimate 3-phosphate <=> 5-O-(1-Carboxyvinyl)-3-phosphoshikimate. Phosphoenolpyruvate + Shikimate 3-phosphate <=> Orthophosphate + 5-O-(1-Carboxyvinyl)-3-phosphoshikimate (R03460, EC 2.5.1.19). Catalysed by 3-phosphoshikimate 1-carboxyvinyltransferase: BBBR_0722.
7. 5-O-(1-Carboxyvinyl)-3-phosphoshikimate <=> Chorismate. 5-O-(1-Carboxyvinyl)-3-phosphoshikimate <=> Chorismate + Orthophosphate (R01714, EC 4.2.3.5). Catalysed by chorismate synthase: BBBR_0863.

Guanine ribonucleotide biosynthesis, IMP => GDP,GTP (module M00050, partly present)
1. IMP <=> Xanthosine 5'-phosphate. IMP + NAD+ + H2O <=> Xanthosine 5'-phosphate + NADH + H+ (R01130, EC 1.1.1.205). Catalysed by IMP dehydrogenase: BBBR_1062, BBBR_1508.
2. Xanthosine 5'-phosphate <=> GMP. ATP + Xanthosine 5'-phosphate + Ammonia <=> AMP + Diphosphate + GMP (R01230, EC 6.3.5.2). Catalysed by GMP synthase (glutamine-hydrolysing): BBBR_0325, BBBR_0743. Alternatively: ATP + Xanthosine 5'-phosphate + L-Glutamine + H2O <=> AMP + Diphosphate + GMP + L-Glutamate (R01231, EC 6.3.5.2). Catalysed by GMP synthase (glutamine-hydrolysing): BBBR_0325, BBBR_0743.
3. GMP <=> GDP. ATP + GMP <=> ADP + GDP (R00332, EC 2.7.4.8). Catalysed by guanylate kinase: BBBR_0581.
4. GDP <=> GTP. Reaction R00330. No gene is listed for this step.

Deoxyribonucleotide biosynthesis, ADP/GDP/CDP/UDP => dATP/dGTP/dCTP/dUTP (module M00053, partly present)
1. ADP <=> dADP. dADP + Thioredoxin disulfide + H2O <=> Thioredoxin + ADP (R02017, EC 1.17.4.1). Catalysed by ribonucleoside-diphosphate reductase alpha chain: BBBR_1902; ribonucleoside-diphosphate reductase beta chain: BBBR_1901.
2. dADP <=> dATP. Reaction R01137. No gene is listed for this step.
3. New starting compound: GDP <=> dGDP. dGDP + Thioredoxin disulfide + H2O <=> GDP + Thioredoxin (R02019, EC 1.17.4.1). Catalysed by ribonucleoside-diphosphate reductase alpha chain: BBBR_1902; ribonucleoside-diphosphate reductase beta chain: BBBR_1901.
4. dGDP <=> dGTP. Reaction R01857. No gene is listed for this step.
5. New starting compound: CDP <=> dCDP. dCDP + Thioredoxin disulfide + H2O <=> Thioredoxin + CDP (R02024, EC 1.17.4.1). Catalysed by ribonucleoside-diphosphate reductase alpha chain: BBBR_1902; ribonucleoside-diphosphate reductase beta chain: BBBR_1901.
6. dCDP <=> dCTP. Reaction R02326. No gene is listed for this step.
7. New starting compound: UDP <=> dUDP. dUDP + Thioredoxin disulfide + H2O <=> Thioredoxin + UDP (R02018, EC 1.17.4.1). Catalysed by ribonucleoside-diphosphate reductase alpha chain: BBBR_1902; ribonucleoside-diphosphate reductase beta chain: BBBR_1901.
8. dUDP <=> dUTP. Reaction R02331. No gene is listed for this step.

Fatty acid biosynthesis, initiation (module M00082, partly present)
1. Acetyl-CoA <=> Malonyl-CoA. ATP + Acetyl-CoA + HCO3- <=> ADP + Orthophosphate + Malonyl-CoA (R00742, EC 6.4.1.2). Catalysed by acetyl-CoA/propionyl-CoA/long-chain acyl-CoA carboxylase, biotin carboxylase, biotin carboxyl carrier protein: BBBR_1722.
2. Malonyl-CoA <=> Malonyl-[acyl-carrier protein]. Malonyl-CoA + Acyl-carrier protein <=> CoA + Malonyl-[acyl-carrier protein] (R01626, EC 2.3.1.-). Catalysed by fatty acid synthase, bacteria type: BBBR_1720.
3. From the substrate of step 1: Acetyl-CoA <=> Acetyl-[acyl-carrier protein]. Acetyl-CoA + Acyl-carrier protein <=> CoA + Acetyl-[acyl-carrier protein] (R01624, EC 2.3.1.-). Catalysed by fatty acid synthase, bacteria type: BBBR_1720.
4. Acetyl-[acyl-carrier protein] + Malonyl-[acyl-carrier protein] <=> Acetoacetyl-[acp]. Reaction R04355 (BBBR_1720), as in step 1 of module M00083.

Pyrimidine deoxyribonucleotide biosynthesis, UDP => dTTP (module M00938, partly present)
1. UDP <=> dUDP. Reaction R02018 (BBBR_1902, BBBR_1901), as in step 7 of module M00053.
2. dUDP <=> dUTP. Reaction R02331. No gene is listed for this step.
3. dUTP <=> dUMP. dUTP + H2O <=> dUMP + Diphosphate (R02100, EC 3.6.1.23). Catalysed by dUTP diphosphatase: BBBR_1159.
4. dUMP <=> dTMP. dUMP + 5,10-Methylenetetrahydrofolate <=> Dihydrofolate + dTMP (R02101, EC 2.1.1.45). Catalysed by thymidylate synthase: BBBR_1563.
5. dTMP <=> dTDP. ATP + dTMP <=> ADP + dTDP (R02094, EC 2.7.4.9). Catalysed by dTMP kinase: BBBR_0155.
6. dTDP <=> dTTP. Reaction R02093. No gene is listed for this step.

Phenylalanine biosynthesis, chorismate => phenylpyruvate => phenylalanine (module M00024, partly present)
1. Chorismate <=> Prephenate (R01715, EC 5.4.99.5). Catalysed by chorismate mutase: BBBR_0248; chorismate mutase / prephenate dehydratase: BBBR_1210.
2. Prephenate <=> Phenylpyruvate. Prephenate <=> Phenylpyruvate + H2O + CO2 (R01373, EC 4.2.1.51). Catalysed by chorismate mutase / prephenate dehydratase: BBBR_1210.
3. Phenylpyruvate <=> L-Phenylalanine. L-Phenylalanine + 2-Oxoglutarate <=> Phenylpyruvate + L-Glutamate (R00694, EC 2.6.1.1, 2.6.1.9). Catalysed by aspartate aminotransferase: BBBR_1732; histidinol-phosphate aminotransferase: BBBR_1345; aspartate aminotransferase: BBBR_0938.

Tyrosine biosynthesis, chorismate => HPP => tyrosine (module M00025, partly present)
1. Chorismate <=> Prephenate. Reaction R01715 (BBBR_0248, BBBR_1210), as in step 1 of module M00024.
2. Prephenate <=> 3-(4-Hydroxyphenyl)pyruvate. Prephenate + NAD+ <=> 3-(4-Hydroxyphenyl)pyruvate + CO2 + NADH + H+ (R01728, EC 1.3.1.12). Catalysed by prephenate dehydrogenase: BBBR_1209.
3. 3-(4-Hydroxyphenyl)pyruvate <=> L-Tyrosine. L-Tyrosine + 2-Oxoglutarate <=> 3-(4-Hydroxyphenyl)pyruvate + L-Glutamate (R00734, EC 2.6.1.1, 2.6.1.9). Catalysed by aspartate aminotransferase: BBBR_1732; histidinol-phosphate aminotransferase: BBBR_1345; aspartate aminotransferase: BBBR_0938.

C10-C20 isoprenoid biosynthesis, bacteria (module M00364, partly present)
1. Dimethylallyl diphosphate + Isopentenyl diphosphate <=> Geranyl diphosphate. Dimethylallyl diphosphate + Isopentenyl diphosphate <=> Diphosphate + Geranyl diphosphate (R01658, EC 2.5.1.1). Catalysed by geranylgeranyl diphosphate synthase, type I: BBBR_1172.
2. Geranyl diphosphate + Isopentenyl diphosphate <=> trans,trans-Farnesyl diphosphate. Geranyl diphosphate + Isopentenyl diphosphate <=> Diphosphate + trans,trans-Farnesyl diphosphate (R02003, EC 2.5.1.10). Catalysed by geranylgeranyl diphosphate synthase, type I: BBBR_1172.
3. trans,trans-Farnesyl diphosphate + Isopentenyl diphosphate <=> Geranylgeranyl diphosphate. trans,trans-Farnesyl diphosphate + Isopentenyl diphosphate <=> Diphosphate + Geranylgeranyl diphosphate (R02061, EC 2.5.1.29). Catalysed by geranylgeranyl diphosphate synthase, type I: BBBR_1172.

Adenine ribonucleotide biosynthesis, IMP => ADP,ATP (module M00049, partly present)
1. IMP <=> N6-(1,2-Dicarboxyethyl)-AMP. GTP + IMP + L-Aspartate <=> GDP + Orthophosphate + N6-(1,2-Dicarboxyethyl)-AMP (R01135, EC 6.3.4.4). Catalysed by adenylosuccinate synthase: BBBR_0083.
2. N6-(1,2-Dicarboxyethyl)-AMP <=> AMP. N6-(1,2-Dicarboxyethyl)-AMP <=> Fumarate + AMP (R01083, EC 4.3.2.2). Catalysed by adenylosuccinate lyase: BBBR_1433.
3. AMP <=> ADP. ATP + AMP <=> 2 ADP (R00127, EC 2.7.4.3). Catalysed by adenylate kinase: BBBR_1619.
4. ADP <=> ATP. Reaction R00331. No gene is listed for this step.

Pyrimidine ribonucleotide biosynthesis, UMP => UDP/UTP,CDP/CTP (module M00052, partly present)
1. UMP <=> UDP. ATP + UMP <=> ADP + UDP (R00158, EC 2.7.4.22). Catalysed by uridylate kinase: BBBR_1056.
2. UDP <=> UTP. Reaction R00156. No gene is listed for this step.
3. UTP <=> CTP. ATP + UTP + Ammonia <=> ADP + Orthophosphate + CTP (R00571, EC 6.3.4.2). Catalysed by CTP synthase: BBBR_0866. Alternatively: ATP + UTP + L-Glutamine + H2O <=> ADP + Orthophosphate + CTP + L-Glutamate (R00573, EC 6.3.4.2). Catalysed by CTP synthase: BBBR_0866.
4. CTP <=> CDP. Reaction R00570. No gene is listed for this step.

C1-unit interconversion, prokaryotes (module M00140, partly present)
1. Tetrahydrofolate <=> 5,10-Methylenetetrahydrofolate. Reaction R00945. No gene is listed for this step.
2. 5,10-Methylenetetrahydrofolate <=> 5,10-Methenyltetrahydrofolate. 5,10-Methylenetetrahydrofolate + NADP+ <=> 5,10-Methenyltetrahydrofolate + NADPH (R01220, EC 1.5.1.5). Catalysed by methylenetetrahydrofolate dehydrogenase (NADP+) / methenyltetrahydrofolate cyclohydrolase: BBBR_0704.
3. 5,10-Methenyltetrahydrofolate <=> 10-Formyltetrahydrofolate. 5,10-Methenyltetrahydrofolate + H2O <=> 10-Formyltetrahydrofolate + H+ (R01655, EC 3.5.4.9). Catalysed by methylenetetrahydrofolate dehydrogenase (NADP+) / methenyltetrahydrofolate cyclohydrolase: BBBR_0704.
4. 10-Formyltetrahydrofolate <=> Tetrahydrofolate. Tetrahydrofolate + Formate + ATP <=> ADP + Orthophosphate + 10-Formyltetrahydrofolate (R00943, EC 6.3.4.3). Catalysed by formate--tetrahydrofolate ligase: BBBR_0164.

Coenzyme A biosynthesis, pantothenate => CoA (module M00120, partly present)
1. Pantothenate <=> D-4'-Phosphopantothenate. ATP + Pantothenate <=> ADP + D-4'-Phosphopantothenate (R03018, EC 2.7.1.33). Catalysed by type III pantothenate kinase: BBBR_0456.
2. D-4'-Phosphopantothenate <=> (R)-4'-Phosphopantothenoyl-L-cysteine. Reaction R04230 or R04231. No gene is listed for this step.
3. (R)-4'-Phosphopantothenoyl-L-cysteine <=> Pantetheine 4'-phosphate. Reaction R03269. No gene is listed for this step.
4. Pantetheine 4'-phosphate <=> Dephospho-CoA. ATP + Pantetheine 4'-phosphate <=> Diphosphate + Dephospho-CoA (R03035, EC 2.7.7.3). Catalysed by pantetheine-phosphate adenylyltransferase: BBBR_0336.
5. Dephospho-CoA <=> CoA. ATP + Dephospho-CoA <=> ADP + CoA (R00130, EC 2.7.1.24). Catalysed by dephospho-CoA kinase: BBBR_0706.

Isoleucine biosynthesis, pyruvate => 2-oxobutanoate (module M00535, partly present)
1. Pyruvate <=> (R)-2-Methylmalate. Reaction R07399. No gene is listed for this step.
2. (R)-2-Methylmalate <=> 2-Methylmaleate. (R)-2-Methylmalate <=> 2-Methylmaleate + H2O (R03896, EC 4.2.1.35). Catalysed by 3-isopropylmalate/(R)-2-methylmalate dehydratase large subunit: BBBR_1771; 3-isopropylmalate/(R)-2-methylmalate dehydratase small subunit: BBBR_1770.
3. 2-Methylmaleate <=> D-erythro-3-Methylmalate. 2-Methylmaleate + H2O <=> D-erythro-3-Methylmalate (R03898, EC 4.2.1.35). Catalysed by 3-isopropylmalate/(R)-2-methylmalate dehydratase large subunit: BBBR_1771; 3-isopropylmalate/(R)-2-methylmalate dehydratase small subunit: BBBR_1770.
4. D-erythro-3-Methylmalate <=> 2-Oxobutanoate. 2-Oxobutanoate + CO2 + NADH + H+ <=> D-erythro-3-Methylmalate + NAD+ (R00994, EC 1.1.1.85). Catalysed by 3-isopropylmalate dehydrogenase: BBBR_0407.

Trehalose biosynthesis, D-glucose-1P => trehalose (module M00565, partly present)
1. D-Glucose 1-phosphate <=> ADP-glucose. ATP + D-Glucose 1-phosphate <=> Diphosphate + ADP-glucose (R00948, EC 2.7.7.27). Catalysed by glucose-1-phosphate adenylyltransferase: BBBR_0874.
2. ADP-glucose <=> Amylose. Reaction R02421. No gene is listed for this step.
3. Amylose <=> Starch (R02110, EC 2.4.1.18). Catalysed by 1,4-alpha-glucan branching enzyme: BBBR_0697.
4. Starch <=> Maltodextrin. Starch + n H2O <=> (n+1) Maltodextrin (R11261, EC 3.2.1.68). Catalysed by isoamylase: BBBR_0715, BBBR_1652.
5. Maltodextrin <=> 1-alpha-D-[(1->4)-alpha-D-Glucosyl](n-1)-alpha-D-glucopyranoside. Reaction R01824. No gene is listed for this step.
6. 1-alpha-D-[(1->4)-alpha-D-Glucosyl](n-1)-alpha-D-glucopyranoside <=> alpha,alpha-Trehalose. Reaction R11256. No gene is listed for this step.

Cysteine biosynthesis, methionine => cysteine (module M00609, partly present)
1. L-Methionine <=> S-Adenosyl-L-methionine. Orthophosphate + Diphosphate + S-Adenosyl-L-methionine <=> ATP + L-Methionine + H2O (R00177, EC 2.5.1.6). Catalysed by S-adenosylmethionine synthetase: BBBR_1455.
2. S-Adenosyl-L-methionine <=> S-Adenosyl-L-homocysteine. Reaction R10404. No gene is listed for this step.
3. S-Adenosyl-L-homocysteine <=> S-Ribosyl-L-homocysteine. S-Adenosyl-L-homocysteine + H2O <=> S-Ribosyl-L-homocysteine + Adenine (R00194, EC 3.2.2.9). Catalysed by adenosylhomocysteine nucleosidase: BBBR_1696.
4. S-Ribosyl-L-homocysteine <=> L-Homocysteine. S-Ribosyl-L-homocysteine <=> (S)-4,5-Dihydroxypentane-2,3-dione + L-Homocysteine (R01291, EC 4.4.1.21). Catalysed by S-ribosylhomocysteine lyase: BBBR_0465.
5. L-Homocysteine <=> L-Cystathionine. Reaction R10305. No gene is listed for this step.
6. L-Cystathionine <=> L-Cysteine. Reaction R01001. No gene is listed for this step.

Thiamine salvage pathway, HMP/HET => TMP (module M00899, partly present)
1. 5-(2-Hydroxyethyl)-4-methylthiazole <=> 4-Methyl-5-(2-phosphooxyethyl)thiazole. ATP + 5-(2-Hydroxyethyl)-4-methylthiazole <=> ADP + 4-Methyl-5-(2-phosphooxyethyl)thiazole (R04448, EC 2.7.1.50). Catalysed by hydroxyethylthiazole kinase: BBBR_1367.
2. New starting compound: 4-Amino-5-hydroxymethyl-2-methylpyrimidine <=> 4-Amino-2-methyl-5-(phosphooxymethyl)pyrimidine. ATP + 4-Amino-5-hydroxymethyl-2-methylpyrimidine <=> ADP + 4-Amino-2-methyl-5-(phosphooxymethyl)pyrimidine (R03471, EC 2.7.1.49). Catalysed by hydroxymethylpyrimidine/phosphomethylpyrimidine kinase: BBBR_1370.
3. 4-Amino-2-methyl-5-(phosphooxymethyl)pyrimidine <=> 4-Amino-5-hydroxymethyl-2-methylpyrimidine diphosphate. ATP + 4-Amino-2-methyl-5-(phosphooxymethyl)pyrimidine <=> ADP + 4-Amino-5-hydroxymethyl-2-methylpyrimidine diphosphate (R04509, EC 2.7.4.7). Catalysed by hydroxymethylpyrimidine/phosphomethylpyrimidine kinase: BBBR_1370.
4. 4-Amino-5-hydroxymethyl-2-methylpyrimidine diphosphate + 4-Methyl-5-(2-phosphooxyethyl)thiazole <=> Thiamin monophosphate. Reaction R03223. No gene is listed for this step.

Galactofuranan biosynthesis, decaprenyl phosphate + UDP-GlcNAc (+ dTDP-Rha/UDP-Galf) => GL-5 (module M00888, partly present)
1. Decaprenol phosphate + UDP-N-acetyl-D-glucosamine <=> GlcNAc-pyrophosphoryldecaprenol. UDP-N-acetyl-D-glucosamine + Decaprenol phosphate <=> UMP + GlcNAc-pyrophosphoryldecaprenol (R12075, EC 2.7.8.35). Catalysed by UDP-GlcNAc:undecaprenyl-phosphate/decaprenyl-phosphate GlcNAc-1-phosphate transferase: BBBR_1509.
2. GlcNAc-pyrophosphoryldecaprenol + dTDP-L-rhamnose <=> Rhamnosyl-N-acetyl-glucosaminyl-decaprenyl diphosphate. Reaction R12077. No gene is listed for this step.
3. Rhamnosyl-N-acetyl-glucosaminyl-decaprenyl diphosphate + UDP-alpha-D-galactofuranose <=> Glycolipid 3. UDP-alpha-D-galactofuranose + Rhamnosyl-N-acetyl-glucosaminyl-decaprenyl diphosphate <=> UDP + Glycolipid 3 (R12078, EC 2.4.1.287). Catalysed by rhamnopyranosyl-N-acetylglucosaminyl-diphospho-decaprenol beta-1,3/1,4-galactofuranosyltransferase: BBBR_1382.
4. Glycolipid 3 <=> Glycolipid 4. UDP-alpha-D-galactofuranose + Glycolipid 3 <=> UDP + Glycolipid 4 (R12079, EC 2.4.1.287). Catalysed by rhamnopyranosyl-N-acetylglucosaminyl-diphospho-decaprenol beta-1,3/1,4-galactofuranosyltransferase: BBBR_1382.
5. Glycolipid 4 <=> Glycolipid 5. Reaction R12080. No gene is listed for this step.

Further reactions
  Propanoyl-CoA <=> (S)-Methylmalonyl-CoA. ATP + Propanoyl-CoA + HCO3- <=> ADP + Orthophosphate + (S)-Methylmalonyl-CoA (R01859, EC 6.4.1.3). Catalysed by propionyl-CoA carboxylase beta subunit: BBBR_1721; acetyl-CoA/propionyl-CoA/long-chain acyl-CoA carboxylase, biotin carboxylase, biotin carboxyl carrier protein: BBBR_1722.
  Acetaldehyde <=> Acetyl-CoA. Acetaldehyde + CoA + NAD+ <=> Acetyl-CoA + NADH + H+ (R00228, EC 1.2.1.10). Catalysed by acetaldehyde dehydrogenase / alcohol dehydrogenase: BBBR_1644.
  Phosphoenolpyruvate <=> Oxaloacetate. Orthophosphate + Oxaloacetate <=> H2O + Phosphoenolpyruvate + CO2 (R00345, EC 4.1.1.31). Catalysed by phosphoenolpyruvate carboxylase: BBBR_0034.
  2-Oxoglutarate <=> L-Glutamate. L-Glutamate + NADP+ + H2O <=> 2-Oxoglutarate + Ammonia + NADPH + H+ (R00248, EC 1.4.1.13, 1.4.1.4). Catalysed by glutamate dehydrogenase (NADP+): BBBR_0013; glutamate synthase (NADPH) large chain: BBBR_0898; glutamate synthase (NADPH) small chain: BBBR_0899.
